filtered-Reactions.tbl (DriesClose/Validation-PaRMMoSaHN): glutathione-mediated detoxification II
Organism: an organism or community that the file does not name
7 reactions and 3 genes.

reaction | equation | compartment | EC | gene rule | PMID
L-Cysteine hydrogen-sulfide-lyase (deaminating; pyruvate-forming) | H2O + L-Cysteine → H+ + Pyruvate + NH3 + H2S | cytosol | 4.4.1.1, 4.2.1.15 | MAHDIM_00730 or MAHDIM_04655 or MAHDIM_11165 | -
L-Cystine L-Cysteine-lyase (deaminating) | H2O + L-Cystine ⇌ Pyruvate + NH3 + Thiocysteine | cytosol | 4.4.1.1, 4.2.1.15 | MAHDIM_00730 or MAHDIM_04655 or MAHDIM_11165 | -
Cystathionine L-homocysteine-lyase (deaminating) | H2O + Cystathionine → Pyruvate + NH3 + Homocysteine | cytosol | 4.4.1.13, 4.4.1.6, 4.4.1.8 | MAHDIM_00730 or MAHDIM_04655 | -
Selenocystathionine L-homocysteine-lyase (deaminating) | H2O + Selenocystathionine → Pyruvate + NH3 + Selenohomocysteine | cytosol | 4.4.1.13, 4.4.1.6, 4.4.1.8 | MAHDIM_00730 or MAHDIM_04655 | -
S-Alkyl-L-cysteine alkylthiol-lyase (deaminating) | H2O + H+ + S-Alkyl-L-cysteine → Pyruvate + NH3 + Alkyl thiol | cytosol | 4.4.1.13, 4.4.1.6, 4.4.1.8 | MAHDIM_00730 or MAHDIM_04655 | -
RS-CH2-CH(NH3+)COO- thiol-lyase (deaminating) | H2O + H+ + S-Aryl-L-cysteine → Pyruvate + NH3 + RSH | cytosol | 4.4.1.13, 4.4.1.6, 4.4.1.8 | MAHDIM_00730 or MAHDIM_04655 | -
L-cystathionine L-homocysteine-lyase (deaminating; pyruvate-forming) | H2O + (2R)-2-azaniumyl-4-{[(2R)-2-azaniumyl-2-carboxylatoethyl]sulfanyl}butanoate → Pyruvate + NH3 + Homocysteine | cytosol | 4.4.1.13, 4.4.1.6, 4.4.1.8 | MAHDIM_00730 or MAHDIM_04655 | -

Genes: MAHDIM_00730, MAHDIM_04655, MAHDIM_11165